# Triacylglycerol Degradation TG(18:3(9Z,12Z,15Z)/18:3(6Z,9Z,12Z)/22:0) (SMP0013399, PW014263)

Organism: Arabidopsis thaliana
Category: Metabolite Pathway / Metabolic

## Summary
In higher plants, the primary seed storage reserve is triacylglycerol rather than carbohydrates. Thus, triacylglycerol degradation is an important pathway from which plants obtain energy for growth. First, triacylglycerol lipase, an enzyme localized to the oil body (storage vacuole) membrane, catalyzes the conversion of a triglyceride into a 1,2-diglyceride. Second, the predicted enzyme diglyceride lipase (coloured orange in the image) is theorized to catalyze the conversion of a 1,2-diglyceride iinto a 2-acylglycerol. Third, a 2-acylglycerol is spontaneously converted into a 1-monoglyceride. Fourth, acylhydrolase catalyzes the conversion of a 1-monoglyceride into glycerol. Fifth, glycerol kinase catalyzes the conversion of glycerol into glycerol 3-phosphate. Sixth, glycerol-3-phosphate dehydrogenase (coloured dark green in the image), localized to the mitochondrial inner membrane, catalyzes the conversion of glycerol 3-phosphate into glycerone phosphate.

## Reactions
1. Water + TG(18:3(9Z,12Z,15Z)/18:3(6Z,9Z,12Z)/22:0) => Hydrogen Ion + Behenic acid + DG(18:3(9Z,12Z,15Z)/18:3(6Z,9Z,12Z)/0:0); catalyst: triacylglycerol lipase (SDP1); EC 3.1.1.3
2. Water + DG(18:3(9Z,12Z,15Z)/18:3(6Z,9Z,12Z)/0:0) => MG(0:0/18:3(6Z,9Z,12Z)/0:0) + Alpha-Linolenic acid + Hydrogen Ion; catalyst: diglyceride lipase (?); EC 3.1.1.34/3.1.1.79
3. MG(0:0/18:3(6Z,9Z,12Z)/0:0) => MG(18:3(6Z,9Z,12Z)/0:0/0:0); spontaneous
4. Water + MG(18:3(6Z,9Z,12Z)/0:0/0:0) => Glycerol + Gamma-Linolenic acid + Hydrogen Ion; catalyst: acylhydrolase (DSEL); EC 3.1.1.23
5. Glycerol + Adenosine triphosphate <=> Adenosine diphosphate + Hydrogen Ion + Glycerol 3-phosphate; catalyst: glycerol kinase (NHO1); EC 2.7.1.30
6. Transport: Glycerol 3-phosphate [Cytosol] => Glycerol 3-phosphate [Mitochondrial Inner Membrane]; transporter: glycerol 3-phosphate transporter (?)
7. Glycerol 3-phosphate + an electron-transfer quinone => Glycerone phosphate + electron-transfer quinol; catalyst: glycerol-3-phosphate dehydrogenase (SDP6); EC 1.1.5.3

## Linked pathways
diacylglycerol and triacylglycerol biosynthesis via TG(18:3(9Z,12Z,15Z)/18:3(6Z,9Z,12Z)/22:0)

## Proteins
glycerol kinase (NHO1, Q9M8L4); acylhydrolase (DSEL, O49523); glycerol 3-phosphate transporter (?, Z0Z000); glycerol-3-phosphate dehydrogenase (SDP6, Q9SS48); diglyceride lipase (?, Z0Z000); triacylglycerol lipase (SDP1, Q9LZA6)

## Metabolites
Adenosine diphosphate; Adenosine triphosphate; Alpha-Linolenic acid; Behenic acid; DG(18:3(9Z,12Z,15Z)/18:3(6Z,9Z,12Z)/0:0); Gamma-Linolenic acid; Glycerol; Glycerol 3-phosphate; Glycerone phosphate; Hydrogen Ion; MG(0:0/18:3(6Z,9Z,12Z)/0:0); MG(18:3(6Z,9Z,12Z)/0:0/0:0); TG(18:3(9Z,12Z,15Z)/18:3(6Z,9Z,12Z)/22:0); Water; an electron-transfer quinone; electron-transfer quinol

## References
PMID 22303259, PMID 21477884, PMID 14756771, PMID 12586344, PMID 11130712, PMID 27862469, PMID 11130713